One subsystem of Path2Models BMID000000142505, a genome-scale metabolic model of Brachyspira pilosicoli WesB: 5 reactions and 6 genes.
The model assigns no subsystems; reactions are grouped by the KEGG pathway of their KEGG reaction, so a group may be only a fragment of its pathway. Arrows are two-way because the pipeline did not curate directions.

1. Acetyl-CoA:acetyl-CoA C-acetyltransferase, EC 2.3.1.16, 2.3.1.9
   CoA + acetoacetyl-CoA(4-) <-> 2 acetyl-CoA(4-)  (intracellular)
   Genes: WESB_0374 or WESB_2023

2. acetaldehyde:NAD+ oxidoreductase (CoA-acetylating), EC 1.2.1.10
   H(+) + NADH(2-) + acetyl-CoA(4-) <-> CoA + acetaldehyde + NAD(+)  (intracellular)
   Genes: WESB_0505

3. 4-Carboxymuconolactone carboxy-lyase, EC 4.1.1.44
   H(+) + 2-(carboxylatomethyl)-5-oxo-2,5-dihydro-2-furoate(2-) <-> CO(2) + 5-oxo-4,5-dihydro-2-furylacetate  (intracellular)
   Genes: WESB_1915

4. (S)-3-Hydroxybutanoyl-CoA:NADP+ oxidoreductase, EC 1.1.1.157, 1.1.1.35
   H(+) + acetoacetyl-CoA(4-) + NADPH <-> (S)-3-hydroxybutanoyl-CoA(4-) + NADP(+)  (intracellular)
   Genes: WESB_2021

5. (S)-3-Hydroxybutanoyl-CoA hydro-lyase, EC 4.2.1.-, 4.2.1.116, 4.2.1.17, 4.2.1.55
   H2O + crotonoyl-CoA(4-) <-> (S)-3-hydroxybutanoyl-CoA(4-)  (intracellular)
   Genes: WESB_2022

Genes: WESB_0374, WESB_2023, WESB_1915, WESB_2021, WESB_0505, WESB_2022

Subsystem: Benzoate degradation